SRR9222419.asm1 (Gibbons-Lab/2021_microbiome_course_data): Amino acid metabolism: Valine, Leucine and Isoleucine biosynthesis
Organism: an organism or community that the file does not name
3 reactions and 2 genes.
The model file names no subsystems; reactions are grouped by the subsystem or pathway that their identifiers have in BiGG, VMH, KEGG or MetaCyc, so a group may be only a fragment of its pathway.

1. Acetolactate synthase (step 2) (ACLSb)
   2-(alpha-Hydroxyethyl)thiamine diphosphate + Pyruvate -> (S)-2-Acetolactate + Thiamine diphosphate  (cytosol)
   Genes: k141_320_1

2. Ketol-acid reductoisomerase (KARI_1)
   (S)-2-Aceto-2-hydroxybutanoate -> (R)-3-Hydroxy-3-methyl-2-oxopentanoate  (cytosol)
   Genes: k141_65_1

3. Ketol-acid reductoisomerase, (R)-2,3-Dihydroxy-3-methylpentanoate forming (KARI_23dhmp_1)
   (R)-3-Hydroxy-3-methyl-2-oxopentanoate + H+ + NADPH -> (R)-2,3-Dihydroxy-3-methylpentanoate + NADP+  (cytosol)
   Genes: k141_65_1

Genes: k141_320_1, k141_65_1